Terpenoid backbone biosynthesis in Limosilactobacillus mucosae
Subsystem of Lactobacillus mucosae CRL573 (Tjmoutinho/Lactobacillus), a genome-scale metabolic model of Limosilactobacillus mucosae. It holds 9 reactions and 14 genes.
The model file names no subsystems; reactions are grouped by the subsystem or pathway that their identifiers have in BiGG, VMH, KEGG or MetaCyc, so a group may be only a fragment of its pathway.

1. ATP:(R)-mevalonate 5-phosphotransferase, EC 2.7.1.36
   ATP + Mevalonic acid <=> ADP + H+ + 5-phosphomevalonate  (cytosol)
   Genes: (97478_._10_._peg_._740 or 97478_._10_._peg_._741) or (97478_._10_._peg_._1476 or 97478_._10_._peg_._752 or 97478_._10_._peg_._753)

2. ATP:(R)-5-phosphomevalonate phosphotransferase, EC 2.7.4.2
   ATP + H+ + 5-phosphomevalonate <=> ADP + 5-diphosphomevalonate  (cytosol)
   Genes: 97478_._10_._peg_._743 or 97478_._10_._peg_._744

3. ATP:(R)-5-diphosphomevalonate carboxy-lyase (adding ATP; isopentenyl-diphosphate-forming), EC 4.1.1.33
   ATP + 5-diphosphomevalonate => ADP + Phosphate + CO2 + Isopentenyldiphosphate  (cytosol)
   Genes: 97478_._10_._peg_._742

4. Isopentenyl-diphosphate delta3-delta2-isomerase, EC 5.3.3.2
   Isopentenyldiphosphate <=> DMAPP  (cytosol)
   Genes: 97478_._10_._peg_._745

5. Dimethylallyl-diphosphate:isopentenyl-diphosphate, EC 2.5.1.1
   Isopentenyldiphosphate + DMAPP => PPi + H+ + Geranyldiphosphate  (cytosol)
   Genes: 97478_._10_._peg_._1602 or 97478_._10_._peg_._1603

6. Geranyl-diphosphate:isopentenyl-diphosphate geranyltrans-transferase, EC 2.5.1.10
   Isopentenyldiphosphate + Geranyldiphosphate => PPi + H+ + Farnesyldiphosphate  (cytosol)
   Genes: (97478_._10_._peg_._1602 or 97478_._10_._peg_._1603) or (97478_._10_._peg_._1602 or 97478_._10_._peg_._1603)

7. Undecaprenyl diphosphate synthase, EC 2.5.1.31
   8 Isopentenyldiphosphate + Farnesyldiphosphate <=> 8 PPi + 8 H+ + Bactoprenyl diphosphate  (cytosol)
   Genes: 97478_._10_._peg_._1241

8. (2E,6E)-farnesyl-diphosphate:isopentenyl-diphosphate farnesyltranstransferase (adding 3 isopentenyl units), EC 2.5.1.83
   3 Isopentenyldiphosphate + Farnesyldiphosphate => 3 PPi + 3 H+ + all-trans-Hexaprenyl diphosphate  (cytosol)

9. (R)-Mevalonate:NAD+ oxidoreductase (CoA-acetylating), EC 1.1.1.88
   2 NAD + CoA + Mevalonic acid <=> 2 NADH + 2 H+ + HMG-CoA  (cytosol)
   Genes: 97478_._10_._peg_._127 or 97478_._10_._peg_._128